One subsystem of Gut microbiome atlas model msp_0139, a genome-scale metabolic model of Coprobacter fastidiosus (metagenomic species pangenome msp_0139): 21 reactions.
The model file names no subsystems; reactions are grouped by the subsystem or pathway that their identifiers have in BiGG, VMH, KEGG or MetaCyc, so a group may be only a fragment of its pathway.

1. beta-D-Glucoside glucohydrolase, EC 3.2.1.21
   H2O + CELB -> 2 beta-D-Glucose  (cytosol)

2. 1,4-beta-D-Glucan glucohydrolase, EC 3.2.1.74, 3.2.1.21
   H2O + CELB -> 2 D-Glucose  (cytosol)

3. Amylomaltase (maltotriose), EC 2.4.1.25
   Maltose + Amylotriose <-> D-Glucose + Maltotetraose  (cytosol)

4. Amylomaltase (maltotetraose), EC 2.4.1.25
   Maltose + Maltotetraose <-> D-Glucose + Maltopentaose  (cytosol)

5. Amylomaltase (maltopentaose), EC 2.4.1.25
   Maltose + Maltopentaose <-> D-Glucose + Maltohexaose  (cytosol)

6. UDPglucose:D-fructose-6-phosphate 2-alpha-D-glucosyltransferase, EC 2.4.1.14
   UDP-glucose + D-fructose-6-phosphate <-> UDP + 6-Phosphosucrose  (cytosol)

7. UDPglucose:D-fructose 2-alpha-D-glucosyltransferase, EC 2.4.1.13
   UDP-glucose + D-Fructose <-> UDP + Sucrose  (cytosol)

8. UDP-D-glucuronate carboxy-lyase, EC 4.1.1.35
   H+ + UDPglucuronate <-> CO2 + UDP-xylose  (cytosol)

9. UDPglucuronate 4-epimerase, EC 5.1.3.6
   UDPglucuronate <-> UDPgalacturonate  (cytosol)

10. beta-D-Glucose 1-phosphate 1,6-phosphomutase, EC 5.4.2.6
   beta-D-Glucose 1-phosphate <-> beta-D-Glucose 6-phosphate  (cytosol)

11. Dextrin 6-alpha-D-glucanohydrolase, EC 3.2.1.33
   H2O + Starch -> D-Glucose + Amylose  (cytosol)

12. 1,4-alpha-D-Glucan:orthophosphate alpha-D-glucosyltransferase, EC 2.4.1.1
   Phosphate + H+ + Starch <-> Glucose-1-phosphate + Amylose  (cytosol)

13. ATP:alpha-D-glucose-1-phosphate adenyltransferase, EC 2.7.7.27
   ATP + Glucose-1-phosphate <-> PPi + ADPglucose  (cytosol)

14. CTP:D-glucose-1-phosphate cytidylyltransferase, EC 2.7.7.33
   CTP + Glucose-1-phosphate <-> PPi + CDP-glucose  (cytosol)

15. Cyclomaltodextrin dextrin-hydrolase (decyclizing), EC 3.2.1.54
   H2O + Cyclomaltodextrin -> Maltodextrin  (cytosol)

16. D-Glucoside glucohydrolase, EC 3.2.1.21
   H2O + D-Glucoside -> D-Glucose + ROH  (cytosol)

17. 1,4-alpha-D-Glucan maltohydrolase, EC 3.2.1.2
   Starch -> 4 D-Glucose + Maltose  (cytosol)

18. alpha-D-Glucoside glucohydrolase, EC 3.2.1.20
   H2O + Maltose -> 2 D-Glucose  (cytosol)

19. Protein-N(pai)-phosphohistidine:sugar N(pai)-phosphotransferase, EC 2.7.1.69
   H+ + Maltose + Protein N-pros-phosphohistidine -> maltose-6-phosphate + Protein histidine  (cytosol)

20. Trehalose-6-phosphate phosphohydrolase, EC 3.1.3.12
   H2O + Trehalose 6-phosphate -> Phosphate + H+ + TRHL  (cytosol)

21. rxn11965, EC 2.7.1.69
   H+ + TRHL + Protein N-pros-phosphohistidine -> Trehalose 6-phosphate + Protein histidine  (cytosol)

Subsystem: Starch and sucrose metabolism